A KEGG organism pathway
Organism: Amycolatopsis rhabdoformis (Prokaryotes > Bacteria > Actinomycetota > Amycolatopsis)
Genes are placed on KEGG's reference pathway by orthology. The organism may not use every step.
Only part of this genome's gene assignments is listed here.

Reaction sequence 1
Step 1: UMP <=> UDP. ATP + UMP <=> ADP + UDP (R00158, EC 2.7.4.22). Catalysed by uridylate kinase: pyrH (VSH64_47775).
Step 2: UDP <=> UTP. ATP + UDP <=> ADP + UTP (R00156, EC 2.7.4.6). Catalysed by nucleoside-diphosphate kinase: ndk (VSH64_23040).
Step 3: UTP => CTP. ATP + UTP + Ammonia <=> ADP + Orthophosphate + CTP (R00571, EC 6.3.4.2). Catalysed by CTP synthase: VSH64_17555. Alternatively: ATP + UTP + L-Glutamine + H2O <=> ADP + Orthophosphate + CTP + L-Glutamate (R00573, EC 6.3.4.2). Catalysed by CTP synthase: VSH64_17555.
Step 4: CTP <=> CDP. ATP + CDP <=> ADP + CTP (R00570, EC 2.7.4.6). Catalysed by nucleoside-diphosphate kinase: ndk.

Reaction sequence 2
Step 1: Pantothenate => D-4'-Phosphopantothenate. ATP + Pantothenate <=> ADP + D-4'-Phosphopantothenate (R03018, EC 2.7.1.33). Catalysed by type I pantothenate kinase: coaA (VSH64_38000).
Step 2: D-4'-Phosphopantothenate => (R)-4'-Phosphopantothenoyl-L-cysteine. CTP + D-4'-Phosphopantothenate + L-Cysteine <=> CMP + Diphosphate + (R)-4'-Phosphopantothenoyl-L-cysteine (R04231, EC 6.3.2.5). Catalysed by phosphopantothenoylcysteine decarboxylase / phosphopantothenate---cysteine ligase: coaBC (VSH64_03105).
Step 3: (R)-4'-Phosphopantothenoyl-L-cysteine => Pantetheine 4'-phosphate. (R)-4'-Phosphopantothenoyl-L-cysteine <=> Pantetheine 4'-phosphate + CO2 (R03269, EC 4.1.1.36). Catalysed by phosphopantothenoylcysteine decarboxylase / phosphopantothenate---cysteine ligase: coaBC.
Step 4: Pantetheine 4'-phosphate => Dephospho-CoA. ATP + Pantetheine 4'-phosphate <=> Diphosphate + Dephospho-CoA (R03035, EC 2.7.7.3). Catalysed by pantetheine-phosphate adenylyltransferase: coaD (VSH64_46915).
Step 5: Dephospho-CoA => CoA. ATP + Dephospho-CoA <=> ADP + CoA (R00130, EC 2.7.1.24). Catalysed by dephospho-CoA kinase: coaE (VSH64_18240).

Reaction sequence 3
Step 1: Octanoyl-[acp] => [Lipoyl-carrier protein E2]-N6-octanoyl-L-lysine. Octanoyl-[acp] + Lipoyl-carrier protein E2 <=> [Lipoyl-carrier protein E2]-N6-octanoyl-L-lysine + Acyl-carrier protein (R12427, EC 2.3.1.181). Catalysed by lipoyl(octanoyl) transferase: lipB (VSH64_00065).
Step 2: [Lipoyl-carrier protein E2]-N6-octanoyl-L-lysine => Enzyme N6-(dihydrolipoyl)lysine. [Lipoyl-carrier protein E2]-N6-octanoyl-L-lysine + [Fe-S] cluster scaffold protein carrying a [4Fe-4S]2+ cluster + 2 S-Adenosyl-L-methionine + 2 Reduced [2Fe-2S] ferredoxin + 8 H+ <=> Enzyme N6-(dihydrolipoyl)lysine + [Fe-S] cluster scaffold protein + 2 Hydrogen sulfide + 4 Fe2+ + 2 L-Methionine + 2 5'-Deoxyadenosine + 2 Oxidized [2Fe-2S] ferredoxin (R12423, EC 2.8.1.8). Catalysed by lipoyl synthase: lipA (VSH64_00040), lipA (VSH64_47035).
Step 3: From the substrate of step 1: Octanoyl-[acp] => [Glycine cleavage system H]-N6-octanoyl-L-lysine. Octanoyl-[acp] + Glycine cleavage system H <=> [Glycine cleavage system H]-N6-octanoyl-L-lysine + Acyl-carrier protein (R12428, EC 2.3.1.181). Catalysed by lipoyl(octanoyl) transferase: lipB.
Step 4: [Glycine cleavage system H]-N6-octanoyl-L-lysine => Dihydrolipoylprotein. [Glycine cleavage system H]-N6-octanoyl-L-lysine + [Fe-S] cluster scaffold protein carrying a [4Fe-4S]2+ cluster + 2 S-Adenosyl-L-methionine + 2 Reduced [2Fe-2S] ferredoxin + 8 H+ <=> Dihydrolipoylprotein + [Fe-S] cluster scaffold protein + 2 Hydrogen sulfide + 4 Fe2+ + 2 L-Methionine + 2 5'-Deoxyadenosine + 2 Oxidized [2Fe-2S] ferredoxin (R12424, EC 2.8.1.8). Catalysed by lipoyl synthase: lipA.

Reaction sequence 4 (genes listed for only part of it)
Step 1: L-Valine <=> 3-Methyl-2-oxobutanoic acid. L-Valine + 2-Oxoglutarate <=> 3-Methyl-2-oxobutanoic acid + L-Glutamate (R01214, EC 2.6.1.42). Catalysed by branched-chain amino acid aminotransferase: VSH64_00120.
Step 2: 3-Methyl-2-oxobutanoic acid => 2-Dehydropantoate. Reaction R01226.
Step 3: 2-Dehydropantoate => (R)-Pantoate. Reaction R02472.
Step 4: New starting compound: L-Aspartate => beta-Alanine. L-Aspartate <=> beta-Alanine + CO2 (R00489, EC 4.1.1.11). Catalysed by aspartate 1-decarboxylase: panD (VSH64_33485).
Step 5: (R)-Pantoate + beta-Alanine => Pantothenate. ATP + (R)-Pantoate + beta-Alanine <=> AMP + Diphosphate + Pantothenate (R02473, EC 6.3.2.1). Catalysed by pantoate--beta-alanine ligase: panC (VSH64_33490).

Reaction sequence 5 (genes listed for only part of it)
Step 1: Pimeloyl-[acyl-carrier protein] => 8-Amino-7-oxononanoate. Reaction R10124.
Step 2: New starting compound: Pimeloyl-CoA => 8-Amino-7-oxononanoate. Reaction R03210.
Step 3: 8-Amino-7-oxononanoate => 7,8-Diaminononanoate. S-Adenosyl-L-methionine + 8-Amino-7-oxononanoate <=> S-Adenosyl-4-methylthio-2-oxobutanoate + 7,8-Diaminononanoate (R03231, EC 2.6.1.62). Catalysed by adenosylmethionine---8-amino-7-oxononanoate aminotransferase: VSH64_00270.
Step 4: 7,8-Diaminononanoate => Dethiobiotin. ATP + 7,8-Diaminononanoate + CO2 <=> ADP + Orthophosphate + Dethiobiotin (R03182, EC 6.3.3.3). Catalysed by dethiobiotin synthetase: bioD (VSH64_00285).
Step 5: Dethiobiotin => Biotin. Dethiobiotin + Sulfur donor + 2 S-Adenosyl-L-methionine + 2 e- + 2 H+ <=> Biotin + 2 L-Methionine + 2 5'-Deoxyadenosine (R01078, EC 2.8.1.6). Catalysed by biotin synthase: bioB (VSH64_00290).

Reaction sequence 6 (genes listed for only part of it)
Step 1: IMP => N6-(1,2-Dicarboxyethyl)-AMP. Reaction R01135.
Step 2: N6-(1,2-Dicarboxyethyl)-AMP => AMP. N6-(1,2-Dicarboxyethyl)-AMP <=> Fumarate + AMP (R01083, EC 4.3.2.2). Catalysed by adenylosuccinate lyase: purB (VSH64_35270).
Step 3: AMP => ADP. Reaction R00127 or R00333.
Step 4: ADP => ATP. ATP + NDP <=> ADP + Nucleoside triphosphate (R00331, EC 2.7.4.6). Catalysed by nucleoside-diphosphate kinase: ndk.

Reaction sequence 7 (genes listed for only part of it)
Step 1: Uroporphyrinogen III => Precorrin 2. 2 S-Adenosyl-L-methionine + Uroporphyrinogen III <=> 2 S-Adenosyl-L-homocysteine + Precorrin 2 (R03194, EC 2.1.1.107). Catalysed by uroporphyrin-III C-methyltransferase / precorrin-2 dehydrogenase / sirohydrochlorin ferrochelatase: cobA (VSH64_13695).
Step 2: Precorrin 2 => Precorrin 3A. S-Adenosyl-L-methionine + Precorrin 2 <=> S-Adenosyl-L-homocysteine + Precorrin 3A + H+ (R03948, EC 2.1.1.130). Catalysed by precorrin-2 C20-methyltransferase / precorrin-3B C17-methyltransferase: VSH64_24650.
Step 3: Precorrin 3A => Precorrin 3B. Reaction R05217.
Step 4: Precorrin 3B => Precorrin 4. S-Adenosyl-L-methionine + Precorrin 3B <=> S-Adenosyl-L-homocysteine + Precorrin 4 (R05180, EC 2.1.1.131). Catalysed by precorrin-2 C20-methyltransferase / precorrin-3B C17-methyltransferase: VSH64_24650.
Step 5: Precorrin 4 => Precorrin 5. S-Adenosyl-L-methionine + Precorrin 4 <=> S-Adenosyl-L-homocysteine + Precorrin 5 (R05181, EC 2.1.1.133). Catalysed by precorrin-4/cobalt-precorrin-4 C11-methyltransferase: cobM (VSH64_24620).
Step 6: Precorrin 5 => Precorrin 6X. Precorrin 6X + Acetate + S-Adenosyl-L-homocysteine <=> Precorrin 5 + S-Adenosyl-L-methionine + H2O (R05219, EC 2.1.1.152). Catalysed by precorrin-6A synthase: cobF (VSH64_23950).
Step 7: Precorrin 6X => Precorrin 6Y. Reaction R05150.
Step 8: Precorrin 6Y => Precorrin 8X. 2 S-Adenosyl-L-methionine + Precorrin 6Y <=> 2 S-Adenosyl-L-homocysteine + Precorrin 8X + CO2 (R05149, EC 2.1.1.132). Catalysed by precorrin-6B C5,15-methyltransferase / cobalt-precorrin-6B C5,C15-methyltransferase: cbiE (VSH64_24615).
Step 9: Precorrin 8X => Hydrogenobyrinate. Reaction R05177.
Step 10: Hydrogenobyrinate => Hydrogenobyrinate a,c diamide. Hydrogenobyrinate + 2 L-Glutamine + 2 ATP + 2 H2O <=> Hydrogenobyrinate a,c diamide + 2 Orthophosphate + 2 L-Glutamate + 2 ADP (R05224, EC 6.3.5.9). Catalysed by cobyrinic acid a,c-diamide synthase: VSH64_24600.
Step 11: Hydrogenobyrinate a,c diamide => Cob(II)yrinate a,c diamide. Hydrogenobyrinate a,c diamide + Cobalt ion + ATP + H2O <=> Cob(II)yrinate a,c diamide + Orthophosphate + ADP + H+ (R05227, EC 6.6.1.2). Catalysed by cobaltochelatase CobN: cobN (VSH64_24685).

Reaction sequence 8 (genes listed for only part of it)
Step 1: Chorismate <=> Isochorismate. Reaction R01717.
Step 2: Isochorismate => 2-Succinyl-5-enolpyruvyl-6-hydroxy-3-cyclohexene-1-carboxylate. Isochorismate + 2-Oxoglutarate <=> 2-Succinyl-5-enolpyruvyl-6-hydroxy-3-cyclohexene-1-carboxylate + CO2 (R08165, EC 2.2.1.9). Catalysed by 2-succinyl-5-enolpyruvyl-6-hydroxy-3-cyclohexene-1-carboxylate synthase: menD (VSH64_40185).
Step 3: 2-Succinyl-5-enolpyruvyl-6-hydroxy-3-cyclohexene-1-carboxylate => (1R,6R)-6-Hydroxy-2-succinylcyclohexa-2,4-diene-1-carboxylate. 2-Succinyl-5-enolpyruvyl-6-hydroxy-3-cyclohexene-1-carboxylate <=> (1R,6R)-6-Hydroxy-2-succinylcyclohexa-2,4-diene-1-carboxylate + Pyruvate (R08166, EC 4.2.99.20). Catalysed by 2-succinyl-6-hydroxy-2,4-cyclohexadiene-1-carboxylate synthase: VSH64_18820.
Step 4: (1R,6R)-6-Hydroxy-2-succinylcyclohexa-2,4-diene-1-carboxylate => 2-Succinylbenzoate. 2-Succinylbenzoate + H2O <=> (1R,6R)-6-Hydroxy-2-succinylcyclohexa-2,4-diene-1-carboxylate (R04031, EC 4.2.1.113). Catalysed by o-succinylbenzoate synthase: VSH64_32610.
Step 5: 2-Succinylbenzoate => 2-Succinylbenzoyl-CoA. ATP + 2-Succinylbenzoate + CoA <=> AMP + Diphosphate + 2-Succinylbenzoyl-CoA (R04030, EC 6.2.1.26). Catalysed by o-succinylbenzoate---CoA ligase: menE (VSH64_40175).
Step 6: 2-Succinylbenzoyl-CoA => 1,4-Dihydroxy-2-naphthoyl-CoA. 2-Succinylbenzoyl-CoA <=> 1,4-Dihydroxy-2-naphthoyl-CoA + H2O (R07263, EC 4.1.3.36). Catalysed by naphthoate synthase: VSH64_40180.
Step 7: 1,4-Dihydroxy-2-naphthoyl-CoA => 1,4-Dihydroxy-2-naphthoate. Reaction R07262.
Step 8: 1,4-Dihydroxy-2-naphthoate + all-trans-Polyprenyl diphosphate => Demethylmenaquinol. all-trans-Polyprenyl diphosphate + 1,4-Dihydroxy-2-naphthoate <=> Demethylmenaquinol + Diphosphate + CO2 (R10757, EC 2.5.1.74). Catalysed by 1,4-dihydroxy-2-naphthoate polyprenyltransferase: VSH64_40165.
Step 9: Demethylmenaquinol => Menaquinol. Demethylmenaquinol + S-Adenosyl-L-methionine <=> Menaquinol + S-Adenosyl-L-homocysteine (R09736, EC 2.1.1.163). Catalysed by demethylmenaquinone methyltransferase / 2-methoxy-6-polyprenyl-1,4-benzoquinol methylase: VSH64_40225.

Reaction sequence 9 (genes listed for only part of it)
Step 1: L-Glutamine => Carbamoyl phosphate. 2 ATP + L-Glutamine + HCO3- + H2O <=> 2 ADP + Orthophosphate + L-Glutamate + Carbamoyl phosphate (R00575, EC 6.3.5.5). Catalysed by carbamoyl-phosphate synthase large subunit: carB (VSH64_03080); carbamoyl-phosphate synthase small subunit: carA (VSH64_03075).
Step 2: Carbamoyl phosphate => N-Carbamoyl-L-aspartate. Reaction R01397.
Step 3: N-Carbamoyl-L-aspartate => (S)-Dihydroorotate. (S)-Dihydroorotate + H2O <=> N-Carbamoyl-L-aspartate (R01993, EC 3.5.2.3). Catalysed by dihydroorotase: VSH64_03065, VSH64_04515.
Step 4: (S)-Dihydroorotate => Orotate. (S)-Dihydroorotate + NAD+ <=> Orotate + H+ + NADH (R01869, EC 1.3.1.14). Catalysed by dihydroorotate dehydrogenase (NAD+) catalytic subunit: VSH64_06705.
Step 5: Orotate + 5-Phospho-alpha-D-ribose 1-diphosphate => Orotidine 5'-phosphate. Orotidine 5'-phosphate + Diphosphate <=> Orotate + 5-Phospho-alpha-D-ribose 1-diphosphate (R01870, EC 2.4.2.10). Catalysed by orotate phosphoribosyltransferase: pyrE (VSH64_35825).
Step 6: Orotidine 5'-phosphate => UMP. Orotidine 5'-phosphate <=> UMP + CO2 (R00965, EC 4.1.1.23). Catalysed by orotidine-5'-phosphate decarboxylase: pyrF (VSH64_03085).

Reaction sequence 10 (genes listed for only part of it)
Step 1: L-Glutamyl-tRNA(Glu) => (S)-4-Amino-5-oxopentanoate. Reaction R04109.
Step 2: (S)-4-Amino-5-oxopentanoate => 5-Aminolevulinate. Reaction R02272.
Step 3: 5-Aminolevulinate => Porphobilinogen. 2 5-Aminolevulinate <=> Porphobilinogen + 2 H2O (R00036, EC 4.2.1.24). Catalysed by porphobilinogen synthase: hemB (VSH64_40045).
Step 4: Porphobilinogen => Hydroxymethylbilane. 4 Porphobilinogen + H2O <=> Hydroxymethylbilane + 4 Ammonia (R00084, EC 2.5.1.61). Catalysed by hydroxymethylbilane synthase: hemC (VSH64_40025).
Step 5: Hydroxymethylbilane => Uroporphyrinogen III. Reaction R03165.
Step 6: Uroporphyrinogen III => Precorrin 2. Reaction R03194 (cobA), as in step 1 of reaction sequence 7.
Step 7: Precorrin 2 => Sirohydrochlorin. Precorrin 2 + NAD+ <=> Sirohydrochlorin + NADH + H+ (R03947, EC 1.3.1.76). Catalysed by uroporphyrin-III C-methyltransferase / precorrin-2 dehydrogenase / sirohydrochlorin ferrochelatase: cobA.
Step 8: Sirohydrochlorin => Siroheme. Siroheme + 2 H+ <=> Fe2+ + Sirohydrochlorin (R02864, EC 4.99.1.4). Catalysed by uroporphyrin-III C-methyltransferase / precorrin-2 dehydrogenase / sirohydrochlorin ferrochelatase: cobA.

Reaction sequence 11 (genes listed for only part of it)
Step 1: L-Glutamyl-tRNA(Glu) => (S)-4-Amino-5-oxopentanoate. Reaction R04109.
Step 2: (S)-4-Amino-5-oxopentanoate => 5-Aminolevulinate. Reaction R02272.
Step 3: 5-Aminolevulinate => Porphobilinogen. Reaction R00036 (hemB), as in step 3 of reaction sequence 10.
Step 4: Porphobilinogen => Hydroxymethylbilane. Reaction R00084 (hemC), as in step 4 of reaction sequence 10.
Step 5: Hydroxymethylbilane => Uroporphyrinogen III. Reaction R03165.
Step 6: Uroporphyrinogen III => Coproporphyrinogen III. Uroporphyrinogen III <=> Coproporphyrinogen III + 4 CO2 (R03197, EC 4.1.1.37). Catalysed by uroporphyrinogen decarboxylase: hemE (VSH64_02560).
Step 7: Coproporphyrinogen III => Coproporphyrin III. Coproporphyrinogen III + 3 Oxygen <=> Coproporphyrin III + 3 Hydrogen peroxide (R04178, EC 1.3.3.15). Catalysed by protoporphyrinogen/coproporphyrinogen III oxidase: hemG (VSH64_02565).
Step 8: Coproporphyrin III => Fe-coproporphyrin III. Reaction R11329.
Step 9: Fe-coproporphyrin III => Heme. Fe-coproporphyrin III + 2 Hydrogen peroxide <=> Heme + 2 CO2 + 4 H2O (R11522, EC 1.3.98.5). Catalysed by hydrogen peroxide-dependent heme synthase: hemQ (VSH64_02570).

Reaction sequence 12 (genes listed for only part of it)
Step 1: Sulfur-carrier protein => Adenylyl-[sulfur-carrier protein]. Reaction R07459.
Step 2: Adenylyl-[sulfur-carrier protein] => Thiocarboxy-[sulfur-carrier protein]. Reaction R07461.
Step 3: New starting compound: Glycine => Iminoglycine. Glycine + Oxygen <=> Iminoglycine + Hydrogen peroxide (R07463, EC 1.4.3.19). Catalysed by glycine oxidase: thiO (VSH64_32785).
Step 4: 1-Deoxy-D-xylulose 5-phosphate + Iminoglycine + Thiocarboxy-[sulfur-carrier protein] => 2-[(2R,5Z)-2-Carboxy-4-methylthiazol-5(2H)-ylidene]ethyl phosphate. 1-Deoxy-D-xylulose 5-phosphate + Iminoglycine + Thiocarboxy-[sulfur-carrier protein] <=> 2-[(2R,5Z)-2-Carboxy-4-methylthiazol-5(2H)-ylidene]ethyl phosphate + Sulfur-carrier protein + 2 H2O (R10247, EC 2.8.1.10). Catalysed by thiazole synthase: VSH64_32775.
Step 5: 2-[(2R,5Z)-2-Carboxy-4-methylthiazol-5(2H)-ylidene]ethyl phosphate => 2-(2-Carboxy-4-methylthiazol-5-yl)ethyl phosphate. Reaction R09977.
Step 6: New starting compound: Aminoimidazole ribotide => 4-Amino-2-methyl-5-(phosphooxymethyl)pyrimidine. Aminoimidazole ribotide + S-Adenosyl-L-methionine <=> 4-Amino-2-methyl-5-(phosphooxymethyl)pyrimidine + 5'-Deoxyadenosine + L-Methionine + Formate + CO (R03472, EC 4.1.99.17). Catalysed by phosphomethylpyrimidine synthase: thiC (VSH64_32730).
Step 7: 4-Amino-2-methyl-5-(phosphooxymethyl)pyrimidine => 4-Amino-5-hydroxymethyl-2-methylpyrimidine diphosphate. ATP + 4-Amino-2-methyl-5-(phosphooxymethyl)pyrimidine <=> ADP + 4-Amino-5-hydroxymethyl-2-methylpyrimidine diphosphate (R04509, EC 2.7.4.7). Catalysed by hydroxymethylpyrimidine/phosphomethylpyrimidine kinase: thiD (VSH64_32735), thiD (VSH64_32760).
Step 8: 4-Amino-5-hydroxymethyl-2-methylpyrimidine diphosphate + 2-(2-Carboxy-4-methylthiazol-5-yl)ethyl phosphate => Thiamin monophosphate. 4-Amino-5-hydroxymethyl-2-methylpyrimidine diphosphate + 2-(2-Carboxy-4-methylthiazol-5-yl)ethyl phosphate <=> Thiamin monophosphate + Diphosphate + CO2 (R10712, EC 2.5.1.3). Catalysed by thiamine-phosphate pyrophosphorylase: thiE (VSH64_32790).
Step 9: Thiamin monophosphate => Thiamin diphosphate. Reaction R00617.

Reaction sequence 13 (genes listed for only part of it)
Step 1: L-Aspartate => Iminoaspartate. Reaction R00481 or R07410 or R07407.
Step 2: Iminoaspartate => Quinolinate. Quinolinate + 2 H2O + Orthophosphate <=> Iminoaspartate + Glycerone phosphate (R04292, EC 2.5.1.72). Catalysed by quinolinate synthase: nadA (VSH64_00315).
Step 3: Quinolinate => Nicotinate D-ribonucleotide. Nicotinate D-ribonucleotide + Diphosphate + CO2 <=> Quinolinate + 5-Phospho-alpha-D-ribose 1-diphosphate (R03348, EC 2.4.2.19). Catalysed by nicotinate-nucleotide pyrophosphorylase (carboxylating): nadC (VSH64_00325).
Step 4: Nicotinate D-ribonucleotide => Deamino-NAD+. ATP + Nicotinate D-ribonucleotide <=> Diphosphate + Deamino-NAD+ (R03005, EC 2.7.7.18). Catalysed by nicotinate-nucleotide adenylyltransferase: nadD (VSH64_22855).
Step 5: Deamino-NAD+ => NAD+. ATP + Deamino-NAD+ + Ammonia <=> AMP + Diphosphate + NAD+ (R00189, EC 6.3.1.5). Catalysed by NAD+ synthase: nadE (VSH64_11000).

Further reactions
  Cobalt-sirohydrochlorin => Cobalt-factor III. Cobalt-sirohydrochlorin + S-Adenosyl-L-methionine <=> Cobalt-factor III + S-Adenosyl-L-homocysteine (R05808, EC 2.1.1.151). Catalysed by precorrin-2 C20-methyltransferase / precorrin-3B C17-methyltransferase: VSH64_24650.
  Cobalt-precorrin 4 => Cobalt-precorrin 5A. Cobalt-precorrin 4 + S-Adenosyl-L-methionine <=> Cobalt-precorrin 5A + S-Adenosyl-L-homocysteine (R05810, EC 2.1.1.271). Catalysed by precorrin-4/cobalt-precorrin-4 C11-methyltransferase: cobM.
  Cobalt-dihydro-precorrin 6 => Cobalt-precorrin 7. Cobalt-dihydro-precorrin 6 + S-Adenosyl-L-methionine <=> Cobalt-precorrin 7 + S-Adenosyl-L-homocysteine + CO2 (R07774, EC 2.1.1.196). Catalysed by precorrin-6B C5,15-methyltransferase / cobalt-precorrin-6B C5,C15-methyltransferase: cbiE.
  Cobalt-precorrin 7 => Cobalt-precorrin 8. Cobalt-precorrin 7 + S-Adenosyl-L-methionine <=> Cobalt-precorrin 8 + S-Adenosyl-L-homocysteine (R07775, EC 2.1.1.289). Catalysed by precorrin-6B C5,15-methyltransferase / cobalt-precorrin-6B C5,C15-methyltransferase: cbiE.
  Cobyrinate => Cob(II)yrinate a,c diamide. Cobyrinate + 2 L-Glutamine + 2 ATP + 2 H2O <=> Cob(II)yrinate a,c diamide + 2 L-Glutamate + 2 ADP + 2 Orthophosphate (R05815, EC 6.3.5.11). Catalysed by cobyrinic acid a,c-diamide synthase: VSH64_24600.
  Protoporphyrinogen IX => Protoporphyrin. Protoporphyrinogen IX + 3 Oxygen <=> Protoporphyrin + 3 Hydrogen peroxide (R03222, EC 1.3.3.4). Catalysed by protoporphyrinogen/coproporphyrinogen III oxidase: hemG.
  3-Ketoglutaryl-[acp] methyl ester => 3-Hydroxyglutaryl-[acp] methyl ester. 3-Ketoglutaryl-[acp] methyl ester + NADPH + H+ <=> 3-Hydroxyglutaryl-[acp] methyl ester + NADP+ (R10116, EC 1.1.1.100). Catalysed by 3-oxoacyl-[acyl-carrier protein] reductase: VSH64_44745.
  3-Ketopimeloyl-[acp] methyl ester => 3-Hydroxypimeloyl-[acp] methyl ester. 3-Ketopimeloyl-[acp] methyl ester + NADPH + H+ <=> 3-Hydroxypimeloyl-[acp] methyl ester + NADP+ (R10120, EC 1.1.1.100). Catalysed by 3-oxoacyl-[acyl-carrier protein] reductase: VSH64_44745.
  GTP => 2,5-Diamino-6-(5-phospho-D-ribosylamino)pyrimidin-4(3H)-one. GTP + 4 H2O <=> Formate + 2,5-Diamino-6-(5-phospho-D-ribosylamino)pyrimidin-4(3H)-one + 2 Orthophosphate (R00425, EC 3.5.4.25). Catalysed by GTP cyclohydrolase II: ribA (VSH64_15250), ribA (VSH64_44400).
  5-Amino-6-(1-D-ribitylamino)uracil + L-3,4-Dihydroxybutan-2-one 4-phosphate => 6,7-Dimethyl-8-(D-ribityl)lumazine. 5-Amino-6-(1-D-ribitylamino)uracil + L-3,4-Dihydroxybutan-2-one 4-phosphate <=> 6,7-Dimethyl-8-(D-ribityl)lumazine + 2 H2O + Orthophosphate (R04457, EC 2.5.1.78). Catalysed by 6,7-dimethyl-8-ribityllumazine synthase: ribH (VSH64_03195).
  Riboflavin => FMN. ATP + Riboflavin <=> ADP + FMN (R00549, EC 2.7.1.26). Catalysed by riboflavin kinase / FMN adenylyltransferase: VSH64_01745, VSH64_20485.
  FMN => FAD. ATP + FMN <=> Diphosphate + FAD (R00161, EC 2.7.7.2). Catalysed by riboflavin kinase / FMN adenylyltransferase: VSH64_01745, VSH64_20485.
  4-Hydroxy-3-polyprenylbenzoate => 2-Polyprenylphenol. 2-Polyprenylphenol + CO2 <=> 4-Hydroxy-3-polyprenylbenzoate (R04985, EC 4.1.1.98). Catalysed by flavin prenyltransferase: VSH64_14650.
  2-Methoxy-6-all-trans-polyprenyl-1,4-benzoquinol => 5-Methoxy-2-methyl-3-(all-trans-polyprenyl)benzene-1,4-diol. S-Adenosyl-L-methionine + 2-Methoxy-6-all-trans-polyprenyl-1,4-benzoquinol <=> S-Adenosyl-L-homocysteine + 5-Methoxy-2-methyl-3-(all-trans-polyprenyl)benzene-1,4-diol (R09737, EC 2.1.1.201). Catalysed by demethylmenaquinone methyltransferase / 2-methoxy-6-polyprenyl-1,4-benzoquinol methylase: VSH64_40225.
  Cob(II)yrinate a,c diamide => Adenosyl cobyrinate a,c diamide. 2 ATP + 2 Cob(II)yrinate a,c diamide + [Reduced NADPH---hemoprotein reductase] <=> 2 Triphosphate + 2 Adenosyl cobyrinate a,c diamide + [Oxidized NADPH---hemoprotein reductase] (R12184, EC 2.5.1.17). Catalysed by cob(I)alamin adenosyltransferase: cobO (VSH64_24605).
  Dimethylbenzimidazole => N1-(5-Phospho-alpha-D-ribosyl)-5,6-dimethylbenzimidazole. Nicotinate D-ribonucleotide + Dimethylbenzimidazole <=> Nicotinate + N1-(5-Phospho-alpha-D-ribosyl)-5,6-dimethylbenzimidazole + H+ (R04148, EC 2.4.2.21). Catalysed by nicotinate-nucleotide--dimethylbenzimidazole phosphoribosyltransferase: cobT (VSH64_00135), cobT (VSH64_24585).
  N1-(5-Phospho-alpha-D-ribosyl)-5,6-dimethylbenzimidazole => alpha-Ribazole. N1-(5-Phospho-alpha-D-ribosyl)-5,6-dimethylbenzimidazole + H2O <=> alpha-Ribazole + Orthophosphate (R04594, EC 3.1.3.73). Catalysed by ribonuclease H / adenosylcobalamin/alpha-ribazole phosphatase: VSH64_43400.
  3-Hydroxy-L-kynurenine => 3-Hydroxyanthranilate. 3-Hydroxy-L-kynurenine + H2O <=> 3-Hydroxyanthranilate + L-Alanine (R02668, EC 3.7.1.3). Catalysed by kynureninase: kynU (VSH64_27635).
  D-Fructose 6-phosphate => D-Mannose 6-phosphate. D-Mannose 6-phosphate <=> D-Fructose 6-phosphate (R00772, EC 5.3.1.8). Catalysed by mannose-6-phosphate isomerase: manA (VSH64_29415).
  7,8-Dihydroneopterin => 6-(Hydroxymethyl)-7,8-dihydropterin. 7,8-Dihydroneopterin <=> Glycolaldehyde + 6-(Hydroxymethyl)-7,8-dihydropterin (R03504, EC 4.1.2.25). Catalysed by 7,8-dihydroneopterin aldolase/epimerase/oxygenase: folB (VSH64_33525).
  6-(Hydroxymethyl)-7,8-dihydropterin => Dihydropteroate. 6-(Hydroxymethyl)-7,8-dihydropterin + 4-Aminobenzoate <=> Dihydropteroate + H2O (R03066, EC 2.5.1.15). Catalysed by dihydropteroate synthase: folP (VSH64_08980), folP (VSH64_16010), folP (VSH64_27350), folP (VSH64_33530), folP (VSH64_45265).
  6-Hydroxymethyl-7,8-dihydropterin diphosphate => Dihydropteroate. 6-Hydroxymethyl-7,8-dihydropterin diphosphate + 4-Aminobenzoate <=> Diphosphate + Dihydropteroate (R03067, EC 2.5.1.15). Catalysed by dihydropteroate synthase: folP.
  2-Oxo-3-hydroxy-4-phosphobutanoate <=> O-Phospho-4-hydroxy-L-threonine. O-Phospho-4-hydroxy-L-threonine + 2-Oxoglutarate <=> 2-Oxo-3-hydroxy-4-phosphobutanoate + L-Glutamate (R05085, EC 2.6.1.52). Catalysed by phosphoserine aminotransferase: serC (VSH64_32260).
  Thiamin monophosphate => Thiamine. Thiamin monophosphate + H2O <=> Thiamine + Orthophosphate (R02135, EC 3.1.3.1). Catalysed by alkaline phosphatase: phoA (VSH64_03175).
  (2S)-2-Phospholactate => (2S)-Lactyl-2-diphospho-5'-guanosine. (2S)-2-Phospholactate + GTP <=> (2S)-Lactyl-2-diphospho-5'-guanosine + Diphosphate (R09397, EC 2.7.7.68). Catalysed by 2-phospho-L-lactate/phosphoenolpyruvate guanylyltransferase: cofC (VSH64_46715).
  (2R)-O-Phospho-3-sulfolactate => (2R)-3-Sulfolactate. (2R)-O-Phospho-3-sulfolactate + H2O <=> (2R)-3-Sulfolactate + Orthophosphate (R05789, EC 3.1.3.71). Catalysed by 2-phosphosulfolactate phosphatase: VSH64_23695.
  GTP => (8S)-3',8-Cyclo-7,8-dihydroguanosine 5'-triphosphate. GTP + S-Adenosyl-L-methionine + Reduced acceptor <=> (8S)-3',8-Cyclo-7,8-dihydroguanosine 5'-triphosphate + 5'-Deoxyadenosine + L-Methionine + Acceptor (R09394, EC 4.1.99.22). Catalysed by GTP 3',8-cyclase: moaA (VSH64_32450).
  (8S)-3',8-Cyclo-7,8-dihydroguanosine 5'-triphosphate => Precursor Z. (8S)-3',8-Cyclo-7,8-dihydroguanosine 5'-triphosphate + H2O <=> Precursor Z + Diphosphate (R11372, EC 4.6.1.17). Catalysed by cyclic pyranopterin monophosphate synthase: moaC (VSH64_32470).
  Adenylated molybdopterin => Molybdoenzyme molybdenum cofactor. Adenylated molybdopterin + Molybdate <=> Molybdoenzyme molybdenum cofactor + AMP + H2O (R09735, EC 2.10.1.1). Catalysed by molybdopterin molybdotransferase: glp (VSH64_09530), glp (VSH64_31290), glp (VSH64_32665).
  3-Aminopropanal => beta-Alanine. 3-Aminopropanal + NAD+ + H2O <=> beta-Alanine + NADH + H+ (R00904, EC 1.2.1.3). Catalysed by aldehyde dehydrogenase (NAD+): VSH64_10590, VSH64_17150, VSH64_41945.
  8-Amino-7-(carboxyamino)nonanoate => Dethiobiotin. 8-Amino-7-(carboxyamino)nonanoate + ATP <=> Dethiobiotin + ADP + Orthophosphate (R12934, EC 6.3.3.3). Catalysed by dethiobiotin synthetase: bioD.
  Tetrahydrofolate => 5,10-Methylenetetrahydrofolate. 5,10-Methylenetetrahydrofolate + Glycine + H2O <=> Tetrahydrofolate + L-Serine (R00945, EC 2.1.2.1). Catalysed by glycine hydroxymethyltransferase: glyA (VSH64_11855), glyA (VSH64_33600), glyA (VSH64_47030).
  D-Ribose 5-phosphate + D-Glyceraldehyde 3-phosphate + L-Glutamine => Pyridoxal phosphate. D-Ribose 5-phosphate + D-Glyceraldehyde 3-phosphate + L-Glutamine <=> Pyridoxal phosphate + L-Glutamate + 3 H2O + Orthophosphate (R10089, EC 4.3.3.6). Catalysed by pyridoxal 5'-phosphate synthase pdxS subunit: pdxS (VSH64_15470); pyridoxal 5'-phosphate synthase pdxT subunit: pdxT (VSH64_15465).
  7,8-Dihydroneopterin 3'-triphosphate => 7,8-Dihydroneopterin. 7,8-Dihydroneopterin 3'-triphosphate + 3 H2O <=> 7,8-Dihydroneopterin + 3 Orthophosphate (R04620, EC 3.1.3.1). Catalysed by alkaline phosphatase: phoA; alkaline phosphatase D: VSH64_23045.
  Chorismate => 4-Amino-4-deoxychorismate. Chorismate + L-Glutamine <=> 4-Amino-4-deoxychorismate + L-Glutamate (R01716, EC 2.6.1.85). Catalysed by para-aminobenzoate synthetase / 4-amino-4-deoxychorismate lyase: pabB (VSH64_16055), pabB (VSH64_45270).
  4-Amino-4-deoxychorismate => 4-Aminobenzoate. 4-Amino-4-deoxychorismate <=> 4-Aminobenzoate + Pyruvate (R05553, EC 4.1.3.38). Catalysed by 4-amino-4-deoxychorismate lyase: VSH64_35005; para-aminobenzoate synthetase / 4-amino-4-deoxychorismate lyase: pabB.
  Phylloquinone => Phylloquinol. Phylloquinone + NADH + H+ <=> Phylloquinol + NAD+ (R03816, EC 1.6.5.2). Catalysed by NAD(P)H dehydrogenase (quinone): VSH64_42340; NAD(P)H dehydrogenase (quinone): wrbA (VSH64_20360), wrbA (VSH64_21160), wrbA (VSH64_44885); NAD(P)H dehydrogenase (quinone): VSH64_27440.
  GTP => 7,8-Dihydroneopterin 3'-triphosphate. GTP + H2O <=> 7,8-Dihydroneopterin 3'-triphosphate + Formate (R00424, EC 3.5.4.16). Catalysed by GTP cyclohydrolase IA: folE (VSH64_01675), folE (VSH64_33535).
  4-Methyl-5-(2-phosphooxyethyl)thiazole + 4-Amino-5-hydroxymethyl-2-methylpyrimidine diphosphate => Thiamin monophosphate. 4-Amino-5-hydroxymethyl-2-methylpyrimidine diphosphate + 4-Methyl-5-(2-phosphooxyethyl)thiazole <=> Diphosphate + Thiamin monophosphate (R03223, EC 2.5.1.3). Catalysed by thiamine-phosphate pyrophosphorylase: thiE.
  Menaquinone => Menaquinol. Menaquinone + H+ + NADH <=> Menaquinol + NAD+ (R02964, EC 1.6.5.2). Catalysed by NAD(P)H dehydrogenase (quinone): VSH64_42340; NAD(P)H dehydrogenase (quinone): wrbA; NAD(P)H dehydrogenase (quinone): VSH64_27440.
  Thiamine => 5-(2-Hydroxyethyl)-4-methylthiazole + 4-Amino-5-hydroxymethyl-2-methylpyrimidine. Thiamine + H2O <=> 4-Amino-5-hydroxymethyl-2-methylpyrimidine + 5-(2-Hydroxyethyl)-4-methylthiazole + H+ (R02133, EC 3.5.99.2). Catalysed by thiaminase (transcriptional activator TenA): tenA (VSH64_38020).
  4-Amino-5-hydroxymethyl-2-methylpyrimidine => 4-Amino-2-methyl-5-(phosphooxymethyl)pyrimidine. ATP + 4-Amino-5-hydroxymethyl-2-methylpyrimidine <=> ADP + 4-Amino-2-methyl-5-(phosphooxymethyl)pyrimidine (R03471, EC 2.7.1.49). Catalysed by hydroxymethylpyrimidine/phosphomethylpyrimidine kinase: thiD.
  Enzyme N6-(dihydrolipoyl)lysine <=> Enzyme N6-(lipoyl)lysine. Enzyme N6-(dihydrolipoyl)lysine + NAD+ <=> Enzyme N6-(lipoyl)lysine + NADH + H+ (R07618, EC 1.8.1.4). Catalysed by dihydrolipoyl dehydrogenase: lpdA (VSH64_00085), lpdA (VSH64_24130).
  L-Methionine => S-Adenosyl-L-methionine. Orthophosphate + Diphosphate + S-Adenosyl-L-methionine <=> ATP + L-Methionine + H2O (R00177, EC 2.5.1.6). Catalysed by S-adenosylmethionine synthetase: metK (VSH64_03110).
  Cob(I)alamin => Cobamide coenzyme. ATP + Cob(I)alamin <=> Triphosphate + Cobamide coenzyme (R01492, EC 2.5.1.17). Catalysed by cob(I)alamin adenosyltransferase: cobO.
  3-(4-Hydroxyphenyl)pyruvate => Homogentisate. 3-(4-Hydroxyphenyl)pyruvate + Oxygen <=> Homogentisate + CO2 (R02521, EC 1.13.11.27). Catalysed by 4-hydroxyphenylpyruvate dioxygenase: hppD (VSH64_29805).
  Octanoic acid => [Lipoyl-carrier protein E2]-N6-octanoyl-L-lysine. ATP + Octanoic acid + Lipoyl-carrier protein E2 <=> [Lipoyl-carrier protein E2]-N6-octanoyl-L-lysine + AMP + Diphosphate (R12429, EC 6.3.1.20). Catalysed by lipoate---protein ligase: VSH64_48220.

Other genes on the map
  folK (VSH64_33520): 2-amino-4-hydroxy-6-hydroxymethyldihydropteridine diphosphokinase [K00950; EC 2.7.6.3]

This pathway is Biosynthesis of cofactors - Amycolatopsis rhabdoformis.
KEGG pathway arhd01240
Class: Pathway map

Modules complete in this genome
  Adenine ribonucleotide biosynthesis, IMP => ADP,ATP (M00049)
  Pyrimidine ribonucleotide biosynthesis, UMP => UDP/UTP,CDP/CTP (M00052)
  Pantothenate biosynthesis, valine/L-aspartate => pantothenate (M00119)
  Coenzyme A biosynthesis, pantothenate => CoA (M00120)
  Cobalamin biosynthesis, cobyrinate a,c-diamide => cobalamin (M00122)
  Biotin biosynthesis, pimeloyl-ACP/CoA => biotin (M00123)
  Lipoic acid biosynthesis, plants and bacteria, octanoyl-ACP => dihydrolipoyl-E2/H (M00881)
  Pyridoxal phosphate biosynthesis, R5P + glyceraldehyde-3P + glutamine => pyridoxal-P (M00916)
